Path2Models BMID000000140291: D-Glutamine and D-glutamate metabolism
Organism: Bacillus cereus (strain ATCC 14579 / DSM 31)
7 reactions and 26 genes.
The model assigns no subsystems; reactions are grouped by the KEGG pathway of their KEGG reaction, so a group may be only a fragment of its pathway. Arrows are two-way because the pipeline did not curate directions.

1. L-Glutamine amidohydrolase (MNXR32746_i), EC 1.4.1.13, 1.4.7.1, 3.5.1.2, 3.5.1.38, 4.3.3.6, 6.3.5.4, 6.3.5.5
   H2O + L-glutamine zwitterion ⇌ NH4(+) + L-glutamate  (intracellular)
   Genes: BC0481 or BC3115 or MetaCyc_GJEU_15_MONOMER or MetaCyc_GJEU_483_MONOMER or MetaCyc_GJEU_513_MONOMER or MetaCyc_GJEU_1152_MONOMER or MetaCyc_GJEU_1153_MONOMER or MetaCyc_GJEU_1697_MONOMER or MetaCyc_GJEU_2204_MONOMER or MetaCyc_GJEU_3113_MONOMER or MetaCyc_GJEU_3642_MONOMER or MetaCyc_GJEU_3882_MONOMER or MetaCyc_GJEU_3883_MONOMER or MetaCyc_GJEU_5264_MONOMER

2. L-glutamate:NAD+ oxidoreductase (deaminating) (MNXR32818_i), EC 1.4.1.2, 1.4.1.3, 1.4.1.4
   H2O + NAD(+) + L-glutamate ⇌ H(+) + NADH(2-) + NH4(+) + 2-oxoglutarate  (intracellular)
   Genes: BC1491 or BC0511 or BC1546 or MetaCyc_GJEU_1491_MONOMER

3. L-Glutamate:NADP+ oxidoreductase (deaminating) (MNXR33333_i), EC 1.4.1.13, 1.4.1.2, 1.4.1.3, 1.4.1.4
   H2O + NADP(+) + L-glutamate ⇌ H(+) + NH4(+) + 2-oxoglutarate + NADPH  (intracellular)
   Genes: BC0511 or BC1491 or BC1546 or MetaCyc_GJEU_513_MONOMER

4. D-Glutamine amidohydrolase (MNXR6613_i), EC 3.5.1.2, 3.5.1.35, 3.5.1.38
   NH4(+) + D-glutamate ⇌ D-glutamine + H2O  (intracellular)
   Genes: BC0481 or BC3115

5. glutamate racemase (MNXR31606_i), EC 5.1.1.3
   L-glutamate ⇌ D-glutamate  (intracellular)
   Genes: BC0866 or BC4496 or MetaCyc_GJEU_866_MONOMER or MetaCyc_GJEU_4492_MONOMER

6. UDP-N-acetylmuramoyl-L-alanine:D-glutamate ligase(ADP-forming) (MNXR5205_i), EC 6.3.2.9
   H(+) + ADP + phosphate + UDP-N-acetylmuramoyl-L-alanyl-D-glutamate(4-) ⇌ UDP-N-acetylmuramoyl-L-alaninate(3-) + ATP + D-glutamate  (intracellular)
   Genes: BC3912 or MetaCyc_GJEU_3908_MONOMER

7. UDP-N-acetylmuramate:L-alanine ligase (ADP-forming) (MNXR55986_i), EC 6.3.2.8
   H(+) + UDP-N-acetylmuramoyl-L-alaninate(3-) + ADP + phosphate ⇌ ATP + L-alanine zwitterion + UDP-N-acetyl-alpha-D-muramate  (intracellular)
   Genes: BC4684 or MetaCyc_GJEU_4680_MONOMER

Genes: BC1491, BC0511, BC1546, MetaCyc_GJEU_1491_MONOMER, BC0481, BC3115, MetaCyc_GJEU_15_MONOMER, MetaCyc_GJEU_483_MONOMER, MetaCyc_GJEU_513_MONOMER, MetaCyc_GJEU_1152_MONOMER, MetaCyc_GJEU_1153_MONOMER, MetaCyc_GJEU_1697_MONOMER, MetaCyc_GJEU_2204_MONOMER, MetaCyc_GJEU_3113_MONOMER, MetaCyc_GJEU_3642_MONOMER, MetaCyc_GJEU_3882_MONOMER, MetaCyc_GJEU_3883_MONOMER, MetaCyc_GJEU_5264_MONOMER, BC4684, MetaCyc_GJEU_4680_MONOMER, BC3912, MetaCyc_GJEU_3908_MONOMER, BC0866, BC4496, MetaCyc_GJEU_866_MONOMER, MetaCyc_GJEU_4492_MONOMER